One subsystem of Lactobacillus buchneri NRRL B-30929 (jmcamza/biotech-strains-gems), a genome-scale metabolic model of an organism or community that the file does not name: 9 reactions and 9 genes.
The model file names no subsystems; reactions are grouped by the subsystem or pathway that their identifiers have in BiGG, VMH, KEGG or MetaCyc, so a group may be only a fragment of its pathway.

- Acetate + ATP ⇌ Acetyl phosphate + ADP in the cytosol. Acetate kinase (EC 2.7.2.15), encoded by WP_013727767.1 or WP_013728876.1.
- Acetyl-CoA + Phosphate ⇌ Acetyl phosphate + CoA in the cytosol. Phosphotransacetylase (EC 2.3.1.8), encoded by WP_013728107.1.
- Acetate + ATP + CoA → Acetyl-CoA + AMP + Diphosphate in the cytosol. Acetyl-CoA synthetase (EC 6.2.1.1), no gene assigned.
- Acetaldehyde + CoA + NAD+ ⇌ Acetyl-CoA + H+ + NADH in the cytosol. Acetaldehyde dehydrogenase (acetylating) (EC 1.2.1.10), encoded by WP_013728914.1.
- Reduced glutathione + D-Lactaldehyde + NAD+ ⇌ H+ + (R)-S-Lactoylglutathione + NADH in the cytosol. D-Lactaldehyde NAD+ oxidoreductase (glutathione-formylating), no gene assigned.
- D-Lactate + NAD+ ⇌ H+ + NADH + Pyruvate in the cytosol. D-lactate dehydrogenase (EC 1.1.1.28), encoded by WP_013727783.1 or WP_013728179.1.
- H+ + H2O + 1.5 O2 + Phosphate + Pyruvate → Acetyl phosphate + CO2 + 2 Hydrogen peroxide in the cytosol. Pyruvate Oxidase (2), encoded by WP_013729087.1.
- Acetaldehyde + H+ + NADH → Ethanol + NAD+ in the cytosol. Alcohol dehydrogenase  reverse rxn  acetaldehyde   ethanol (EC 1.1.1.71), encoded by WP_013728000.1 or WP_013728124.1.
- Ethanol + NAD+ ⇌ Acetaldehyde + H+ + NADH in the cytosol. Alcohol dehydrogenase (ethanol) (EC 1.1.1.71), encoded by WP_013728000.1 or WP_013728124.1.

Subsystem: Pyruvate metabolism